Aromatic Compounds Degradation, B Ketoadipate pathway in an organism or community that the file does not name
Subsystem of Mergem of iABA974 (mergem v1.1.0) (AzizBenA/iABA974_SoF1_GEM), a genome-scale metabolic model of an organism or community that the file does not name. It holds 11 reactions and 10 genes.
The model file names no subsystems; reactions are grouped by the subsystem or pathway that their identifiers have in BiGG, VMH, KEGG or MetaCyc, so a group may be only a fragment of its pathway.

- Catechol + O2 -> Cis,cis-Muconate + 2 H+ in the cytosol. Catechol 1,2-dioxygenase; (EC 1.13.11.1), encoded by AAFOLC_01860.
- Cis,cis-Muconate + H+ <-> Mucolactone in the cytosol. Muconate cycloisomerase (EC 5.5.1.1), no gene assigned.
- Mucolactone <-> 5-Oxo-4,5-dihydrofuran-2-acetate in the cytosol. Mucolactone isomerase (EC 5.3.3.4), encoded by AAFOLC_07065.
- 5-Oxo-4,5-dihydrofuran-2-acetate + H2O -> 3-Oxoadipate + H+ in the cytosol. 3-oxoadipate enol-lactone hydrolase (EC 3.1.1.24), encoded by AAFOLC_10850 or AAFOLC_16855.
- 3-Oxoadipate + Succinyl-CoA -> 3-Oxoadipyl-CoA + Succinate in the cytosol. 3-oxoadipate CoA-transferase (EC 2.8.3.6), encoded by AAFOLC_07070 and AAFOLC_07075.
- H2O + NAD+ + Vanillin -> 2 H+ + NADH + Vanillate in the cytosol. VanillinNAD oxidoreductase (EC 1.2.1.67), encoded by AAFOLC_10255.
- H+ + NADH + O2 + Vanillate -> 3,4-Dihydroxybenzoate + Formaldehyde + H2O + NAD+ in the cytosol. Vanillateoxygen oxidoreductase  demethylating (EC 1.14.13.82), encoded by AAFOLC_10410.
- 3,4-Dihydroxybenzoate + O2 -> Cis,cis-Butadiene-1,2,4-tricarboxylate + 2 H+ in the cytosol. Protocatechuate 3 4 dioxygenase (EC 1.13.11.3), no gene assigned.
- Cis,cis-Butadiene-1,2,4-tricarboxylate + H+ -> 4-Carboxymuconolactone in the cytosol. 3 carboxy cis cis muconate cycloisomerase (EC 5.5.1.2), no gene assigned.
- 4-Carboxymuconolactone + H+ -> 5-Oxo-4,5-dihydrofuran-2-acetate + CO2 in the cytosol. 4-CARBOXYMUCONOLACTONE-DECARBOXYLASE-RXN (EC 4.1.1.44), encoded by AAFOLC_16940.
- 4-Carboxymuconolactone + H+ -> 5-Oxo-4,5-dihydrofuran-2-acetate + CO2 in the cytosol. 4 carboxymuconolactone decarboxylase (EC 4.1.1.44), encoded by AAFOLC_15215.

Genes: AAFOLC_07070, AAFOLC_07075, AAFOLC_16940, AAFOLC_01860, AAFOLC_15215, AAFOLC_07065, AAFOLC_10850, AAFOLC_16855, AAFOLC_10255, AAFOLC_10410